# Chloroalkane and chloroalkene degradation - Prochlorococcus marinus MIT 9215
KEGG pathway pmh00625
Organism: Prochlorococcus marinus MIT 9215 (Prokaryotes > Bacteria > Cyanobacteriota > Prochlorococcus)
The steps and any description are KEGG's general ones. This genome's genes are matched to them by orthology.
Class: Metabolism > Xenobiotics biodegradation and metabolism

[Reactions]
- Chloroacetaldehyde => Chloroacetic acid. Chloroacetaldehyde + NAD+ + H2O <=> Chloroacetic acid + NADH + H+ (R05286, EC 1.2.1.3). Catalysed by aldehyde dehydrogenase (NAD+): P9215_03571.
- trans-3-Chloroallyl aldehyde => trans-3-Chloroacrylic acid. trans-3-Chloroallyl aldehyde + H2O <=> trans-3-Chloroacrylic acid + 2 H+ (R05237, EC 1.2.1.3). Catalysed by aldehyde dehydrogenase (NAD+): P9215_03571.
- cis-3-Chloroallyl aldehyde => cis-3-Chloroacrylic acid. cis-3-Chloroallyl aldehyde + H2O <=> cis-3-Chloroacrylic acid + 2 H+ (R05238, EC 1.2.1.3). Catalysed by aldehyde dehydrogenase (NAD+): P9215_03571.
